Cardiolipin Biosynthesis CL(16:0/16:1(9Z)/18:1(9Z)/14:0) (SMP0664176)

Organism: Rattus norvegicus
Category: Metabolite Pathway / Metabolic
Propagated by homology from SMP0223662

Description
Cardiolipin (CL) is an important component of the inner mitochondrial membrane where it constitutes about 20% of the total lipid composition. It is essential for the optimal function of numerous enzymes that are involved in mitochondrial energy metabolism (Wikipedia). Cardiolipin biosynthesis occurs mainly in the mitochondria, but there also exists an alternative synthesis route for CDP-diacylglycerol that takes place in the endoplasmic reticulum. This second route may supplement this pathway. All membrane-localized enzymes are coloured dark green in the image. First, dihydroxyacetone phosphate (or glycerone phosphate) from glycolysis is used by the cytosolic enzyme glycerol-3-phosphate dehydrogenase [NAD(+)] to synthesize sn-glycerol 3-phosphate. Second, the mitochondrial outer membrane enzyme glycerol-3-phosphate acyltransferase esterifies an acyl-group to the sn-1 position of sn-glycerol 3-phosphate to form 1-acyl-sn-glycerol 3-phosphate (lysophosphatidic acid or LPA). Third, the enzyme 1-acyl-sn-glycerol-3-phosphate acyltransferase converts LPA into phosphatidic acid (PA or 1,2-diacyl-sn-glycerol 3-phosphate) by esterifying an acyl-group to the sn-2 position of the glycerol backbone. PA is then transferred to the inner mitochondrial membrane to continue cardiolipin synthesis. Fourth, magnesium-dependent phosphatidate cytidylyltransferase catalyzes the conversion of PA into CDP-diacylglycerol. Fifth, CDP-diacylglycerol--glycerol-3-phosphate 3-phosphatidyltransferase synthesizes phosphatidylglycerophosphate (PGP). Sixth, phosphatidylglycerophosphatase and protein-tyrosine phosphatase dephosphorylates PGP to form phosphatidylglycerol (PG). Last, cardiolipin synthase catalyzes the synthesis of cardiolipin by transferring a phosphatidyl group from a second CDP-diacylglycerol to PG. It requires a divalent metal cation cofactor.

References
PMID 15057822, PMID 22673903, PMID 15489334, PMID 15632090